Riboflavin metabolism in Lactobacillus kullabergensis
Subsystem of Lactobacillus kullabergensis strain Biut2 (Tjmoutinho/Lactobacillus), a genome-scale metabolic model of Lactobacillus kullabergensis. It holds 8 reactions and 5 genes.
The model file names no subsystems; reactions are grouped by the subsystem or pathway that their identifiers have in BiGG, VMH, KEGG or MetaCyc, so a group may be only a fragment of its pathway.

1. D-ribulose 5-phosphate formate-lyase (L-3,4-dihydroxybutan-2-one 4-phosphate-forming) (rxn05040_c), EC 4.1.99.12
   D-Ribulose5-phosphate => Formate + H+ + 3-4-dihydroxy-2-butanone4-phosphate  (cytosol)
   Genes: 1218493_._3_._peg_._285 and 1218493_._3_._peg_._285

2. 5-amino-6-(D-ribitylamino)uracil butanedionetransferase (rxn03080_c), EC 2.5.1.78
   4--1-D-Ribitylamino-5-aminouracil + 3-4-dihydroxy-2-butanone4-phosphate <=> 2 H2O + Phosphate + H+ + 6-7-Dimethyl-8--1-D-ribityllumazine  (cytosol)
   Genes: 1218493_._3_._peg_._286

3. 6,7-Dimethyl-8-(1-D-ribityl)lumazine:6,7-dimethyl-8-(1-D-ribityl)lumazine 2,3-butanediyltransferase (rxn00048_c), EC 2.5.1.9
   H+ + 2 6-7-Dimethyl-8--1-D-ribityllumazine => Riboflavin + 4--1-D-Ribitylamino-5-aminouracil  (cytosol)
   Genes: 1218493_._3_._peg_._284

4. ATP:riboflavin 5'-phosphotransferase (rxn00392_c), EC 2.7.1.26
   ATP + Riboflavin <=> ADP + FMN + H+  (cytosol)
   Genes: 1218493_._3_._peg_._1191 and 1218493_._3_._peg_._1191

5. ATP:FMN adenylyltransferase (rxn00122_c), EC 2.7.7.2
   ATP + FMN => PPi + FAD  (cytosol)
   Genes: 1218493_._3_._peg_._1191 and 1218493_._3_._peg_._1191

6. GTP 7,8-8,9-dihydrolase (diphosphate-forming) (rxn00300_c), EC 3.5.4.25
   3 H2O + GTP => PPi + Formate + 3 H+ + 2,5-Diamino-6-(5'-phosphoribosylamino)-4-pyrimidineone  (cytosol)
   Genes: 1218493_._3_._peg_._285

7. 2,5-Diamino-6-hydroxy-4-(5-phosphoribosylamino)-pyrimidine 2-aminohydrolase (rxn02475_c), EC 3.5.4.26
   H2O + H+ + 2,5-Diamino-6-(5'-phosphoribosylamino)-4-pyrimidineone => NH3 + 5-Amino-6--5-phosphoribosylaminouracil  (cytosol)
   Genes: 1218493_._3_._peg_._283 and 1218493_._3_._peg_._283

8. 5-amino-6-(5-phosphoribitylamino)uracil:NADP+ 1'-oxidoreductase (rxn02474_c), EC 1.1.1.193
   NADP + 5-Amino-6--5-phosphoribitylaminouracil <=> NADPH + H+ + 5-Amino-6--5-phosphoribosylaminouracil  (cytosol)
   Genes: 1218493_._3_._peg_._283 or 1218493_._3_._peg_._283

Genes: 1218493_._3_._peg_._285, 1218493_._3_._peg_._1191, 1218493_._3_._peg_._286, 1218493_._3_._peg_._284, 1218493_._3_._peg_._283